Path2Models BMID000000142623: Selenocompound metabolism
Organism: Staphylococcus aureus subsp. aureus T0131
7 reactions and 6 genes.
The model assigns no subsystems; reactions are grouped by the KEGG pathway of their KEGG reaction, so a group may be only a fragment of its pathway. Arrows are two-way because the pipeline did not curate directions.

- 2 H(+) + 3 H2O + 3 NADP(+) + hydrogen selenide <-> 5 H(+) + selenous acid + 3 NADPH in the intracellular. Hydrogen selenide:NADP+ oxidoreductase (EC 1.8.1.2, 1.8.1.9), encoded by SAT0131_00836 or SAT0131_02562. KEGG R03596.
- diphosphate(3-) + AMP + Sem-tRNA(Met) <-> L-selenomethionine + ATP + tRNA(Met) in the intracellular. Selenomethionine:tRNAMet ligase (AMP-forming) (EC 6.1.1.10), encoded by SAT0131_00535. KEGG R04773.
- 5 H(+) + L-selenomethionine + tetrahydropteroyltri-L-glutamate(4-) <-> 5 H(+) + selenohomocysteine + 5-methyltetrahydropteroyltri-L-glutamate(4-) in the intracellular. 5-methyltetrahydropteroyltri-L-glutamate:L-selenohomocysteine Se-methyltransferase (EC 2.1.1.13, 2.1.1.14), encoded by SAT0131_00363. KEGG R09365.
- 2 H(+) + NH4(+) + pyruvate + selenohomocysteine <-> 2 H(+) + L-selenocystathionine + H2O in the intracellular. Selenocystathionine L-homocysteine-lyase (deaminating) (EC 4.4.1.8), encoded by SAT0131_00365. KEGG R04941.
- H(+) + L-alanine zwitterion + an oxidized electron acceptor + hydrogen selenide <-> AH2 + L-selenocysteine zwitterion in the intracellular. L-selenocysteine selenide-lyase (L-alanine-forming) (EC 4.4.1.16), encoded by SAT0131_00943. KEGG R03599.
- H2O + Se-methyl-L-selenocysteine zwitterion <-> NH4(+) + pyruvate + methylselenol in the intracellular. Se-methyl-L-selenocysteine methaneselenol-lyase (deaminating; pyruvate-forming) (EC 4.4.1.16), encoded by SAT0131_00943. KEGG R09366.
- 2 H2O + 2 NADP(+) + methylselenol <-> 2 H(+) + Methylselenic acid + 2 NADPH in the intracellular. methaneselenol:NADP+ oxidoreductase (EC 1.8.1.9), encoded by SAT0131_00836 or SAT0131_02562. KEGG R09372.

Genes: SAT0131_00836, SAT0131_02562, SAT0131_00535, SAT0131_00943, SAT0131_00365, SAT0131_00363